# Cardiolipin Biosynthesis CL(a-13:0/i-20:0/i-22:0/i-21:0) (SMP0048135, PW049041)

Organism: Homo sapiens
Category: Disease

## Summary
Cardiolipin (CL) is an important component of the inner mitochondrial membrane where it constitutes about 20% of the total lipid composition. It is essential for the optimal function of numerous enzymes that are involved in mitochondrial energy metabolism. (Wikipedia) Cardiolipin biosynthesis occurs mainly in the mitochondria, but there also exists an alternative synthesis route for CDP-diacylglycerol that takes place in the endoplasmic reticulum. This second route may supplement this pathway. All membrane-localized enzymes are coloured dark green in the image. First, dihydroxyacetone phosphate (or glycerone phosphate) from glycolysis is used by the cytosolic enzyme glycerol-3-phosphate dehydrogenase [NAD(+)] to synthesize sn-glycerol 3-phosphate. Second, the mitochondrial outer membrane enzyme glycerol-3-phosphate acyltransferase esterifies an acyl-group to the sn-1 position of sn-glycerol 3-phosphate to form 1-acyl-sn-glycerol 3-phosphate (lysophosphatidic acid or LPA). Third, the enzyme 1-acyl-sn-glycerol-3-phosphate acyltransferase converts LPA into phosphatidic acid (PA or 1,2-diacyl-sn-glycerol 3-phosphate) by esterifying an acyl-group to the sn-2 position of the glycerol backbone. PA is then transferred to the inner mitochondrial membrane to continue cardiolipin synthesis. Fourth, magnesium-dependent phosphatidate cytidylyltransferase catalyzes the conversion of PA into CDP-diacylglycerol. Fifth, CDP-diacylglycerol--glycerol-3-phosphate 3-phosphatidyltransferase synthesizes phosphatidylglycerophosphate (PGP). Sixth, phosphatidylglycerophosphatase and protein-tyrosine phosphatase dephosphorylates PGP to form phosphatidylglycerol (PG). Last, cardiolipin synthase catalyzes the synthesis of cardiolipin by transferring a phosphatidyl group from a second CDP-diacylglycerol to PG. It requires a divalent metal cation cofactor. Newly synthesized cardiolipins undergo remodeling, a process carried out by the enzyme tafazzin. A mutated tafazzin gene disrupts this post-synthetic remodeling and causes Barth syndrome (BTHS), an X-linked human disease (PMID: 16973164). BTHS patients seem to lack acyl specificity and consequently, many potential cardiolipin species can exist (PMID: 16226238).

## Proteins
Phosphatidate cytidylyltransferase 2 (CDS2, O95674); Cardiolipin synthase (CRLS1, Q9UJA2); CDP-diacylglycerol--glycerol-3-phosphate 3-phosphatidyltransferase, mitochondrial (PGS1, Q32NB8); Glycerol-3-phosphate acyltransferase 1, mitochondrial (GPAM, Q9HCL2); Glycerol-3-phosphate dehydrogenase [NAD(+)], cytoplasmic (GPD1, P21695); Phosphatidylglycerophosphatase and protein-tyrosine phosphatase 1 (PTPMT1, Q8WUK0); 1-acyl-sn-glycerol-3-phosphate acyltransferase epsilon (AGPAT5, Q9NUQ2)

## Metabolites
Anteisotridecanoyl-CoA; CDP-DG(a-13:0/i-20:0); CDP-DG(i-22:0/i-21:0); CL(a-13:0/i-20:0/i-22:0/i-21:0); Coenzyme A; Cytidine monophosphate; Cytidine triphosphate; Dihydroxyacetone phosphate; Glycerol 3-phosphate; Hydrogen Ion; Isoeicosanoyl-CoA; LPA(a-13:0/0:0); NAD; NADH; PA(a-13:0/i-20:0); PG(a-13:0/i-20:0); PGP(a-13:0/i-20:0); Phosphate; Pyrophosphate; Water

## Reactions
1. NADH + Dihydroxyacetone phosphate + Hydrogen Ion => NAD + Glycerol 3-phosphate; catalyst: Glycerol-3-phosphate dehydrogenase [NAD(+)], cytoplasmic (GPD1)
2. Anteisotridecanoyl-CoA + Glycerol 3-phosphate => Coenzyme A + LPA(a-13:0/0:0); catalyst: Glycerol-3-phosphate acyltransferase 1, mitochondrial (GPAM)
3. LPA(a-13:0/0:0) + Isoeicosanoyl-CoA => Coenzyme A + PA(a-13:0/i-20:0); catalyst: 1-acyl-sn-glycerol-3-phosphate acyltransferase epsilon (AGPAT5)
4. Cytidine triphosphate + PA(a-13:0/i-20:0) => CDP-DG(a-13:0/i-20:0) + Pyrophosphate; catalyst: Phosphatidate cytidylyltransferase 2 (CDS2); EC 2.7.7.41
5. CDP-DG(a-13:0/i-20:0) + Glycerol 3-phosphate => Cytidine monophosphate + PGP(a-13:0/i-20:0); catalyst: CDP-diacylglycerol--glycerol-3-phosphate 3-phosphatidyltransferase, mitochondrial (PGS1); EC 2.7.8.5
6. Water + PGP(a-13:0/i-20:0) => PG(a-13:0/i-20:0) + Phosphate; catalyst: Phosphatidylglycerophosphatase and protein-tyrosine phosphatase 1 (PTPMT1)
7. PG(a-13:0/i-20:0) + CDP-DG(i-22:0/i-21:0) => Cytidine monophosphate + CL(a-13:0/i-20:0/i-22:0/i-21:0); catalyst: Cardiolipin synthase (CRLS1)

## Linked pathways
Glycolysis via Dihydroxyacetone phosphate

## References
PMID 16678169, PMID 21173190, PMID 22409430, PMID 18238778, PMID 16460752, PMID 24549054, PMID 7772607, PMID 14702039, PMID 17974005